A KEGG organism pathway
Organism: Microbulbifer sp. YPW1 (Prokaryotes > Bacteria > other Gammaproteobacteria > Microbulbifer)
The steps and any description are KEGG's general ones. This genome's genes are matched to them by orthology.
Only part of this genome's gene assignments is listed here.

## Reaction sequence 1
(1) UMP <=> UDP. ATP + UMP <=> ADP + UDP (R00158, EC 2.7.4.22). Catalysed by uridylate kinase: pyrH (HUW35_18155).
(2) UDP <=> UTP. ATP + UDP <=> ADP + UTP (R00156, EC 2.7.4.6). Catalysed by nucleoside-diphosphate kinase: ndk (HUW35_00905).
(3) UTP => CTP. ATP + UTP + Ammonia <=> ADP + Orthophosphate + CTP (R00571, EC 6.3.4.2). Catalysed by CTP synthase: HUW35_13285. Alternatively: ATP + UTP + L-Glutamine + H2O <=> ADP + Orthophosphate + CTP + L-Glutamate (R00573, EC 6.3.4.2). Catalysed by CTP synthase: HUW35_13285.
(4) CTP <=> CDP. ATP + CDP <=> ADP + CTP (R00570, EC 2.7.4.6). Catalysed by nucleoside-diphosphate kinase: ndk.

## Reaction sequence 2 (genes listed for only part of it)
(1) Chorismate <=> 4-Hydroxybenzoate. Reaction R01302.
(2) 4-Hydroxybenzoate + all-trans-Polyprenyl diphosphate => 4-Hydroxy-3-polyprenylbenzoate. all-trans-Polyprenyl diphosphate + 4-Hydroxybenzoate <=> 4-Hydroxy-3-polyprenylbenzoate + Diphosphate (R05000, EC 2.5.1.39). Catalysed by 4-hydroxybenzoate polyprenyltransferase: ubiA (HUW35_06930).
(3) 4-Hydroxy-3-polyprenylbenzoate => 2-Polyprenylphenol. 2-Polyprenylphenol + CO2 <=> 4-Hydroxy-3-polyprenylbenzoate (R04985, EC 4.1.1.98). Catalysed by 4-hydroxy-3-polyprenylbenzoate decarboxylase: ubiD (HUW35_05595).
(4) 2-Polyprenylphenol => 2-Polyprenyl-6-hydroxyphenol. Reaction R08768.
(5) 2-Polyprenyl-6-hydroxyphenol => 2-Polyprenyl-6-methoxyphenol. 2-Polyprenyl-6-hydroxyphenol + S-Adenosyl-L-methionine <=> 2-Polyprenyl-6-methoxyphenol + S-Adenosyl-L-homocysteine (R08769, EC 2.1.1.222). Catalysed by 2-polyprenyl-6-hydroxyphenyl methylase / 3-demethylubiquinone-9 3-methyltransferase: ubiG (HUW35_17545).
(6) 2-Polyprenyl-6-methoxyphenol => 2-Methoxy-6-all-trans-polyprenyl-1,4-benzoquinol. Reaction R12658.
(7) 2-Methoxy-6-all-trans-polyprenyl-1,4-benzoquinol => 5-Methoxy-2-methyl-3-(all-trans-polyprenyl)benzene-1,4-diol. S-Adenosyl-L-methionine + 2-Methoxy-6-all-trans-polyprenyl-1,4-benzoquinol <=> S-Adenosyl-L-homocysteine + 5-Methoxy-2-methyl-3-(all-trans-polyprenyl)benzene-1,4-diol (R09737, EC 2.1.1.201). Catalysed by demethylmenaquinone methyltransferase / 2-methoxy-6-polyprenyl-1,4-benzoquinol methylase: ubiE (HUW35_07290).
(8) 5-Methoxy-2-methyl-3-(all-trans-polyprenyl)benzene-1,4-diol => 3-Demethylubiquinol. Reaction R12067.
(9) 3-Demethylubiquinol => Ubiquinol. S-Adenosyl-L-methionine + 3-Demethylubiquinol <=> S-Adenosyl-L-homocysteine + Ubiquinol (R12657, EC 2.1.1.64). Catalysed by 2-polyprenyl-6-hydroxyphenyl methylase / 3-demethylubiquinone-9 3-methyltransferase: ubiG.

## Reaction sequence 3
(1) Pimeloyl-[acyl-carrier protein] => 8-Amino-7-oxononanoate. Pimeloyl-[acyl-carrier protein] + L-Alanine <=> 8-Amino-7-oxononanoate + Acyl-carrier protein + CO2 (R10124, EC 2.3.1.47). Catalysed by 8-amino-7-oxononanoate synthase: bioF (HUW35_04920).
(2) New starting compound: Pimeloyl-CoA => 8-Amino-7-oxononanoate. Pimeloyl-CoA + L-Alanine <=> 8-Amino-7-oxononanoate + CoA + CO2 (R03210, EC 2.3.1.47). Catalysed by 8-amino-7-oxononanoate synthase: bioF.
(3) 8-Amino-7-oxononanoate => 7,8-Diaminononanoate. S-Adenosyl-L-methionine + 8-Amino-7-oxononanoate <=> S-Adenosyl-4-methylthio-2-oxobutanoate + 7,8-Diaminononanoate (R03231, EC 2.6.1.62). Catalysed by adenosylmethionine---8-amino-7-oxononanoate aminotransferase: bioA (HUW35_12155).
(4) 7,8-Diaminononanoate => Dethiobiotin. ATP + 7,8-Diaminononanoate + CO2 <=> ADP + Orthophosphate + Dethiobiotin (R03182, EC 6.3.3.3). Catalysed by dethiobiotin synthetase: bioD (HUW35_05080).
(5) Dethiobiotin => Biotin. Dethiobiotin + Sulfur donor + 2 S-Adenosyl-L-methionine + 2 e- + 2 H+ <=> Biotin + 2 L-Methionine + 2 5'-Deoxyadenosine (R01078, EC 2.8.1.6). Catalysed by biotin synthase: bioB (HUW35_04925).

## Reaction sequence 4
(1) Octanoyl-[acp] => [Lipoyl-carrier protein E2]-N6-octanoyl-L-lysine. Octanoyl-[acp] + Lipoyl-carrier protein E2 <=> [Lipoyl-carrier protein E2]-N6-octanoyl-L-lysine + Acyl-carrier protein (R12427, EC 2.3.1.181). Catalysed by lipoyl(octanoyl) transferase: lipB (HUW35_11300).
(2) [Lipoyl-carrier protein E2]-N6-octanoyl-L-lysine => Enzyme N6-(dihydrolipoyl)lysine. [Lipoyl-carrier protein E2]-N6-octanoyl-L-lysine + [Fe-S] cluster scaffold protein carrying a [4Fe-4S]2+ cluster + 2 S-Adenosyl-L-methionine + 2 Reduced [2Fe-2S] ferredoxin + 8 H+ <=> Enzyme N6-(dihydrolipoyl)lysine + [Fe-S] cluster scaffold protein + 2 Hydrogen sulfide + 4 Fe2+ + 2 L-Methionine + 2 5'-Deoxyadenosine + 2 Oxidized [2Fe-2S] ferredoxin (R12423, EC 2.8.1.8). Catalysed by lipoyl synthase: lipA (HUW35_11305).
(3) From the substrate of step 1: Octanoyl-[acp] => [Glycine cleavage system H]-N6-octanoyl-L-lysine. Octanoyl-[acp] + Glycine cleavage system H <=> [Glycine cleavage system H]-N6-octanoyl-L-lysine + Acyl-carrier protein (R12428, EC 2.3.1.181). Catalysed by lipoyl(octanoyl) transferase: lipB.
(4) [Glycine cleavage system H]-N6-octanoyl-L-lysine => Dihydrolipoylprotein. [Glycine cleavage system H]-N6-octanoyl-L-lysine + [Fe-S] cluster scaffold protein carrying a [4Fe-4S]2+ cluster + 2 S-Adenosyl-L-methionine + 2 Reduced [2Fe-2S] ferredoxin + 8 H+ <=> Dihydrolipoylprotein + [Fe-S] cluster scaffold protein + 2 Hydrogen sulfide + 4 Fe2+ + 2 L-Methionine + 2 5'-Deoxyadenosine + 2 Oxidized [2Fe-2S] ferredoxin (R12424, EC 2.8.1.8). Catalysed by lipoyl synthase: lipA.

## Reaction sequence 5 (genes listed for only part of it)
(1) IMP => N6-(1,2-Dicarboxyethyl)-AMP. Reaction R01135.
(2) N6-(1,2-Dicarboxyethyl)-AMP => AMP. N6-(1,2-Dicarboxyethyl)-AMP <=> Fumarate + AMP (R01083, EC 4.3.2.2). Catalysed by adenylosuccinate lyase: purB (HUW35_15865).
(3) AMP => ADP. ATP + AMP <=> 2 ADP (R00127, EC 2.7.4.3). Catalysed by adenylate kinase: adk (HUW35_17845).
(4) ADP => ATP. ATP + NDP <=> ADP + Nucleoside triphosphate (R00331, EC 2.7.4.6). Catalysed by nucleoside-diphosphate kinase: ndk.

## Reaction sequence 6 (genes listed for only part of it)
(1) GTP => 2,5-Diamino-6-(5-phospho-D-ribosylamino)pyrimidin-4(3H)-one. GTP + 4 H2O <=> Formate + 2,5-Diamino-6-(5-phospho-D-ribosylamino)pyrimidin-4(3H)-one + 2 Orthophosphate (R00425, EC 3.5.4.25). Catalysed by GTP cyclohydrolase II: ribA (HUW35_03210); 3,4-dihydroxy 2-butanone 4-phosphate synthase / GTP cyclohydrolase II: ribB (HUW35_03240).
(2) 2,5-Diamino-6-(5-phospho-D-ribosylamino)pyrimidin-4(3H)-one => Dihydroneopterin phosphate. Reaction R11072.
(3) Dihydroneopterin phosphate => 7,8-Dihydroneopterin. Reaction R04621.
(4) 7,8-Dihydroneopterin => 6-(Hydroxymethyl)-7,8-dihydropterin. 7,8-Dihydroneopterin <=> Glycolaldehyde + 6-(Hydroxymethyl)-7,8-dihydropterin (R03504, EC 4.1.2.25). Catalysed by 7,8-dihydroneopterin aldolase/epimerase/oxygenase: folB (HUW35_08515).
(5) 6-(Hydroxymethyl)-7,8-dihydropterin => 6-Hydroxymethyl-7,8-dihydropterin diphosphate. ATP + 6-(Hydroxymethyl)-7,8-dihydropterin <=> AMP + 6-Hydroxymethyl-7,8-dihydropterin diphosphate (R03503, EC 2.7.6.3). Catalysed by 2-amino-4-hydroxy-6-hydroxymethyldihydropteridine diphosphokinase: folK (HUW35_08520).
(6) From the product of step 4: 6-(Hydroxymethyl)-7,8-dihydropterin => Dihydropteroate. 6-(Hydroxymethyl)-7,8-dihydropterin + 4-Aminobenzoate <=> Dihydropteroate + H2O (R03066, EC 2.5.1.15). Catalysed by dihydropteroate synthase: folP (HUW35_02375).
(7) From the product of step 5: 6-Hydroxymethyl-7,8-dihydropterin diphosphate => Dihydropteroate. 6-Hydroxymethyl-7,8-dihydropterin diphosphate + 4-Aminobenzoate <=> Diphosphate + Dihydropteroate (R03067, EC 2.5.1.15). Catalysed by dihydropteroate synthase: folP.
(8) Dihydropteroate => Dihydrofolate. ATP + Dihydropteroate + L-Glutamate <=> ADP + Orthophosphate + Dihydrofolate (R02237, EC 6.3.2.12, 6.3.2.17). Catalysed by dihydrofolate synthase / folylpolyglutamate synthase: folC (HUW35_18605).
(9) Dihydrofolate <=> Tetrahydrofolate. Tetrahydrofolate + NAD+ <=> Dihydrofolate + NADH + H+ (R00936, EC 1.5.1.3). Catalysed by dihydrofolate reductase: folA (HUW35_03930). Alternatively: Tetrahydrofolate + NADP+ <=> Dihydrofolate + NADPH + H+ (R00939, EC 1.5.1.3). Catalysed by dihydrofolate reductase: folA.

## Reaction sequence 7 (genes listed for only part of it)
(1) L-Glutamate => L-Glutamyl-tRNA(Glu). Reaction R05578.
(2) L-Glutamyl-tRNA(Glu) => (S)-4-Amino-5-oxopentanoate. Reaction R04109.
(3) (S)-4-Amino-5-oxopentanoate => 5-Aminolevulinate. 5-Aminolevulinate <=> (S)-4-Amino-5-oxopentanoate (R02272, EC 5.4.3.8). Catalysed by glutamate-1-semialdehyde 2,1-aminomutase: hemL (HUW35_08825).
(4) 5-Aminolevulinate => Porphobilinogen. 2 5-Aminolevulinate <=> Porphobilinogen + 2 H2O (R00036, EC 4.2.1.24). Catalysed by porphobilinogen synthase: hemB (HUW35_08805).
(5) Porphobilinogen => Hydroxymethylbilane. 4 Porphobilinogen + H2O <=> Hydroxymethylbilane + 4 Ammonia (R00084, EC 2.5.1.61). Catalysed by hydroxymethylbilane synthase: hemC (HUW35_05520).
(6) Hydroxymethylbilane => Uroporphyrinogen III. Reaction R03165.
(7) Uroporphyrinogen III => Coproporphyrinogen III. Uroporphyrinogen III <=> Coproporphyrinogen III + 4 CO2 (R03197, EC 4.1.1.37). Catalysed by uroporphyrinogen decarboxylase: hemE (HUW35_05415).
(8) Coproporphyrinogen III => Protoporphyrinogen IX. Coproporphyrinogen III + Oxygen <=> Protoporphyrinogen IX + 2 CO2 + 2 H2O (R03220, EC 1.3.3.3). Catalysed by coproporphyrinogen III oxidase: hemF (HUW35_06400).
(9) Protoporphyrinogen IX => Protoporphyrin. Protoporphyrinogen IX + 3 Acceptor <=> Protoporphyrin + 3 Reduced acceptor (R12605, EC 1.3.99.-). Catalysed by protoporphyrinogen IX oxidase: hemJ (HUW35_08835).
(10) Protoporphyrin => Heme. Reaction R00310.

## Reaction sequence 8 (genes listed for only part of it)
(1) L-Glutamyl-tRNA(Glu) => (S)-4-Amino-5-oxopentanoate. Reaction R04109.
(2) (S)-4-Amino-5-oxopentanoate => 5-Aminolevulinate. Reaction R02272 (hemL), as in step 3 of reaction sequence 7.
(3) 5-Aminolevulinate => Porphobilinogen. Reaction R00036 (hemB), as in step 4 of reaction sequence 7.
(4) Porphobilinogen => Hydroxymethylbilane. Reaction R00084 (hemC), as in step 5 of reaction sequence 7.
(5) Hydroxymethylbilane => Uroporphyrinogen III. Reaction R03165.
(6) Uroporphyrinogen III => Precorrin 2. 2 S-Adenosyl-L-methionine + Uroporphyrinogen III <=> 2 S-Adenosyl-L-homocysteine + Precorrin 2 (R03194, EC 2.1.1.107). Catalysed by uroporphyrin-III C-methyltransferase / precorrin-2 dehydrogenase / sirohydrochlorin ferrochelatase: cobA (HUW35_15780).
(7) Precorrin 2 => Sirohydrochlorin. Precorrin 2 + NAD+ <=> Sirohydrochlorin + NADH + H+ (R03947, EC 1.3.1.76). Catalysed by uroporphyrin-III C-methyltransferase / precorrin-2 dehydrogenase / sirohydrochlorin ferrochelatase: cobA.
(8) Sirohydrochlorin => Siroheme. Siroheme + 2 H+ <=> Fe2+ + Sirohydrochlorin (R02864, EC 4.99.1.4). Catalysed by uroporphyrin-III C-methyltransferase / precorrin-2 dehydrogenase / sirohydrochlorin ferrochelatase: cobA.

## Reaction sequence 9 (genes listed for only part of it)
(1) Sulfur-carrier protein => Adenylyl-[sulfur-carrier protein]. Reaction R07459.
(2) Adenylyl-[sulfur-carrier protein] => Thiocarboxy-[sulfur-carrier protein]. [Enzyme]-S-sulfanylcysteine + Adenylyl-[sulfur-carrier protein] + Reduced acceptor <=> AMP + Thiocarboxy-[sulfur-carrier protein] + [Enzyme]-cysteine + Acceptor (R07461, EC 2.8.1.4). Catalysed by tRNA uracil 4-sulfurtransferase: thiI (HUW35_07450).
(3) New starting compound: L-Tyrosine => Iminoglycine. Reaction R10246.
(4) 1-Deoxy-D-xylulose 5-phosphate + Iminoglycine + Thiocarboxy-[sulfur-carrier protein] => 2-[(2R,5Z)-2-Carboxy-4-methylthiazol-5(2H)-ylidene]ethyl phosphate. Reaction R10247.
(5) 2-[(2R,5Z)-2-Carboxy-4-methylthiazol-5(2H)-ylidene]ethyl phosphate => 2-(2-Carboxy-4-methylthiazol-5-yl)ethyl phosphate. Reaction R09977.
(6) New starting compound: Aminoimidazole ribotide => 4-Amino-2-methyl-5-(phosphooxymethyl)pyrimidine. Aminoimidazole ribotide + S-Adenosyl-L-methionine <=> 4-Amino-2-methyl-5-(phosphooxymethyl)pyrimidine + 5'-Deoxyadenosine + L-Methionine + Formate + CO (R03472, EC 4.1.99.17). Catalysed by phosphomethylpyrimidine synthase: thiC (HUW35_12840).
(7) 4-Amino-2-methyl-5-(phosphooxymethyl)pyrimidine => 4-Amino-5-hydroxymethyl-2-methylpyrimidine diphosphate. ATP + 4-Amino-2-methyl-5-(phosphooxymethyl)pyrimidine <=> ADP + 4-Amino-5-hydroxymethyl-2-methylpyrimidine diphosphate (R04509, EC 2.7.4.7). Catalysed by hydroxymethylpyrimidine kinase / phosphomethylpyrimidine kinase / thiamine-phosphate diphosphorylase: thiE (HUW35_12860).
(8) 4-Amino-5-hydroxymethyl-2-methylpyrimidine diphosphate + 2-(2-Carboxy-4-methylthiazol-5-yl)ethyl phosphate => Thiamin monophosphate. 4-Amino-5-hydroxymethyl-2-methylpyrimidine diphosphate + 2-(2-Carboxy-4-methylthiazol-5-yl)ethyl phosphate <=> Thiamin monophosphate + Diphosphate + CO2 (R10712, EC 2.5.1.3). Catalysed by hydroxymethylpyrimidine kinase / phosphomethylpyrimidine kinase / thiamine-phosphate diphosphorylase: thiE.
(9) Thiamin monophosphate => Thiamin diphosphate. ATP + Thiamin monophosphate <=> ADP + Thiamin diphosphate (R00617, EC 2.7.4.16). Catalysed by thiamine-monophosphate kinase: thiL (HUW35_03225).

## Reaction sequence 10 (genes listed for only part of it)
(1) D-Erythrose 4-phosphate <=> 4-Phospho-D-erythronate. D-Erythrose 4-phosphate + NAD+ + H2O <=> 4-Phospho-D-erythronate + NADH + H+ (R01825, EC 1.2.1.72). Catalysed by D-erythrose 4-phosphate dehydrogenase: gap (HUW35_04570).
(2) 4-Phospho-D-erythronate <=> 2-Oxo-3-hydroxy-4-phosphobutanoate. Reaction R04210.
(3) 2-Oxo-3-hydroxy-4-phosphobutanoate <=> O-Phospho-4-hydroxy-L-threonine. O-Phospho-4-hydroxy-L-threonine + 2-Oxoglutarate <=> 2-Oxo-3-hydroxy-4-phosphobutanoate + L-Glutamate (R05085, EC 2.6.1.52). Catalysed by phosphoserine aminotransferase: serC (HUW35_17530).
(4) O-Phospho-4-hydroxy-L-threonine => 2-Amino-3-oxo-4-phosphonooxybutyrate. O-Phospho-4-hydroxy-L-threonine + NAD+ <=> 2-Amino-3-oxo-4-phosphonooxybutyrate + NADH + H+ (R05681, EC 1.1.1.262). Catalysed by 4-hydroxythreonine-4-phosphate dehydrogenase: pdxA (HUW35_08610).
(5) 2-Amino-3-oxo-4-phosphonooxybutyrate => 3-Amino-2-oxopropyl phosphate. 2-Amino-3-oxo-4-phosphonooxybutyrate <=> 3-Amino-2-oxopropyl phosphate + CO2 (R07406, EC 1.1.1.262). Catalysed by 4-hydroxythreonine-4-phosphate dehydrogenase: pdxA.
(6) 3-Amino-2-oxopropyl phosphate => Pyridoxine phosphate. Reaction R05838.
(7) Pyridoxine phosphate => Pyridoxal phosphate. Pyridoxine phosphate + Oxygen <=> Hydrogen peroxide + Pyridoxal phosphate (R00278, EC 1.4.3.5). Catalysed by pyridoxamine 5'-phosphate oxidase: pdxH (HUW35_18390).

## Reaction sequence 11 (genes listed for only part of it)
(1) L-Aspartate => Iminoaspartate. L-Aspartate + Oxygen <=> Iminoaspartate + Hydrogen peroxide (R00481, EC 1.4.3.16). Catalysed by L-aspartate oxidase: nadB (HUW35_17935).
(2) Iminoaspartate => Quinolinate. Quinolinate + 2 H2O + Orthophosphate <=> Iminoaspartate + Glycerone phosphate (R04292, EC 2.5.1.72). Catalysed by quinolinate synthase: nadA (HUW35_10945).
(3) Quinolinate => Nicotinate D-ribonucleotide. Nicotinate D-ribonucleotide + Diphosphate + CO2 <=> Quinolinate + 5-Phospho-alpha-D-ribose 1-diphosphate (R03348, EC 2.4.2.19). Catalysed by nicotinate-nucleotide pyrophosphorylase (carboxylating): HUW35_12520.
(4) Nicotinate D-ribonucleotide => Deamino-NAD+. ATP + Nicotinate D-ribonucleotide <=> Diphosphate + Deamino-NAD+ (R03005, EC 2.7.7.18). Catalysed by nicotinate-nucleotide adenylyltransferase: nadD (HUW35_11255).
(5) Deamino-NAD+ => NAD+. Reaction R00189 or R00257.

## Further reactions
  Malonyl-[acp] methyl ester => 3-Ketoglutaryl-[acp] methyl ester. Malonyl-[acp] methyl ester + Malonyl-[acyl-carrier protein] <=> 3-Ketoglutaryl-[acp] methyl ester + CO2 + Acyl-carrier protein (R10115, EC 2.3.1.179, 2.3.1.41). Catalysed by 3-oxoacyl-[acyl-carrier-protein] synthase I: fabB (HUW35_02630); 3-oxoacyl-[acyl-carrier-protein] synthase II: fabF (HUW35_16095).
  3-Hydroxyglutaryl-[acp] methyl ester => Enoylglutaryl-[acp] methyl ester. 3-Hydroxyglutaryl-[acp] methyl ester <=> Enoylglutaryl-[acp] methyl ester + H2O (R10117, EC 4.2.1.59). Catalysed by 3-hydroxyacyl-[acyl-carrier-protein] dehydratase: fabZ (HUW35_18110).
  Glutaryl-[acp] methyl ester => 3-Ketopimeloyl-[acp] methyl ester. Glutaryl-[acp] methyl ester + Malonyl-[acyl-carrier protein] <=> 3-Ketopimeloyl-[acp] methyl ester + CO2 + Acyl-carrier protein (R10119, EC 2.3.1.179, 2.3.1.41). Catalysed by 3-oxoacyl-[acyl-carrier-protein] synthase I: fabB; 3-oxoacyl-[acyl-carrier-protein] synthase II: fabF.
  3-Hydroxypimeloyl-[acp] methyl ester => Enoylpimeloyl-[acp] methyl ester. 3-Hydroxypimeloyl-[acp] methyl ester <=> Enoylpimeloyl-[acp] methyl ester + H2O (R10121, EC 4.2.1.59). Catalysed by 3-hydroxyacyl-[acyl-carrier-protein] dehydratase: fabZ.
  2,5-Diamino-6-(5-phospho-D-ribosylamino)pyrimidin-4(3H)-one => 5-Amino-6-(5'-phosphoribosylamino)uracil. 2,5-Diamino-6-(5-phospho-D-ribosylamino)pyrimidin-4(3H)-one + H2O <=> 5-Amino-6-(5'-phosphoribosylamino)uracil + Ammonia (R03459, EC 3.5.4.26). Catalysed by diaminohydroxyphosphoribosylaminopyrimidine deaminase / 5-amino-6-(5-phosphoribosylamino)uracil reductase: ribD (HUW35_03250).
  5-Amino-6-(5'-phosphoribosylamino)uracil => 5-Amino-6-(5'-phospho-D-ribitylamino)uracil. 5-Amino-6-(5'-phospho-D-ribitylamino)uracil + NADP+ <=> 5-Amino-6-(5'-phosphoribosylamino)uracil + NADPH + H+ (R03458, EC 1.1.1.193). Catalysed by diaminohydroxyphosphoribosylaminopyrimidine deaminase / 5-amino-6-(5-phosphoribosylamino)uracil reductase: ribD.
  D-Ribulose 5-phosphate => L-3,4-Dihydroxybutan-2-one 4-phosphate. D-Ribulose 5-phosphate <=> L-3,4-Dihydroxybutan-2-one 4-phosphate + Formate (R07281, EC 4.1.99.12). Catalysed by 3,4-dihydroxy 2-butanone 4-phosphate synthase / GTP cyclohydrolase II: ribB.
  5-Amino-6-(1-D-ribitylamino)uracil + L-3,4-Dihydroxybutan-2-one 4-phosphate => 6,7-Dimethyl-8-(D-ribityl)lumazine. 5-Amino-6-(1-D-ribitylamino)uracil + L-3,4-Dihydroxybutan-2-one 4-phosphate <=> 6,7-Dimethyl-8-(D-ribityl)lumazine + 2 H2O + Orthophosphate (R04457, EC 2.5.1.78). Catalysed by 6,7-dimethyl-8-ribityllumazine synthase: ribE (HUW35_03235).
  Demethylmenaquinol => Menaquinol. Demethylmenaquinol + S-Adenosyl-L-methionine <=> Menaquinol + S-Adenosyl-L-homocysteine (R09736, EC 2.1.1.163). Catalysed by demethylmenaquinone methyltransferase / 2-methoxy-6-polyprenyl-1,4-benzoquinol methylase: ubiE.
  Cob(II)yrinate a,c diamide => Adenosyl cobyrinate a,c diamide. 2 ATP + 2 Cob(II)yrinate a,c diamide + [Reduced NADPH---hemoprotein reductase] <=> 2 Triphosphate + 2 Adenosyl cobyrinate a,c diamide + [Oxidized NADPH---hemoprotein reductase] (R12184, EC 2.5.1.17). Catalysed by cob(I)alamin adenosyltransferase: cobO (HUW35_09030).
  L-Tryptophan => L-Formylkynurenine. L-Tryptophan + Oxygen <=> L-Formylkynurenine (R00678, EC 1.13.11.11). Catalysed by tryptophan 2,3-dioxygenase: HUW35_10535.
  Glycine => Iminoglycine. Glycine + Oxygen <=> Iminoglycine + Hydrogen peroxide (R07463, EC 1.4.3.19). Catalysed by glycine oxidase: thiO (HUW35_12845).
  D-Glucose 1-phosphate => UDP-glucose. UTP + D-Glucose 1-phosphate <=> Diphosphate + UDP-glucose (R00289, EC 2.7.7.9). Catalysed by UTP--glucose-1-phosphate uridylyltransferase: galU (HUW35_01820), galU (HUW35_02620).
  3-Methyl-2-oxobutanoic acid => 2-Dehydropantoate. 5,10-Methylenetetrahydrofolate + 3-Methyl-2-oxobutanoic acid + H2O <=> Tetrahydrofolate + 2-Dehydropantoate (R01226, EC 2.1.2.11). Catalysed by 3-methyl-2-oxobutanoate hydroxymethyltransferase: panB (HUW35_01495).
  D-4'-Phosphopantothenate => (R)-4'-Phosphopantothenoyl-L-cysteine. CTP + D-4'-Phosphopantothenate + L-Cysteine <=> CMP + Diphosphate + (R)-4'-Phosphopantothenoyl-L-cysteine (R04231, EC 6.3.2.5). Catalysed by phosphopantothenoylcysteine decarboxylase / phosphopantothenate---cysteine ligase: coaBC (HUW35_07065).
  (R)-4'-Phosphopantothenoyl-L-cysteine => Pantetheine 4'-phosphate. (R)-4'-Phosphopantothenoyl-L-cysteine <=> Pantetheine 4'-phosphate + CO2 (R03269, EC 4.1.1.36). Catalysed by phosphopantothenoylcysteine decarboxylase / phosphopantothenate---cysteine ligase: coaBC.
  Pantetheine 4'-phosphate => Dephospho-CoA. ATP + Pantetheine 4'-phosphate <=> Diphosphate + Dephospho-CoA (R03035, EC 2.7.7.3). Catalysed by pantetheine-phosphate adenylyltransferase: coaD (HUW35_07115).
  L-Glutamine => Carbamoyl phosphate. 2 ATP + L-Glutamine + HCO3- + H2O <=> 2 ADP + Orthophosphate + L-Glutamate + Carbamoyl phosphate (R00575, EC 6.3.5.5). Catalysed by carbamoyl-phosphate synthase large subunit: carB (HUW35_02585); carbamoyl-phosphate synthase small subunit: carA (HUW35_02590).
  N-Carbamoyl-L-aspartate => (S)-Dihydroorotate. (S)-Dihydroorotate + H2O <=> N-Carbamoyl-L-aspartate (R01993, EC 3.5.2.3). Catalysed by dihydroorotase: pyrC (HUW35_12445).
  Orotate + 5-Phospho-alpha-D-ribose 1-diphosphate => Orotidine 5'-phosphate. Orotidine 5'-phosphate + Diphosphate <=> Orotate + 5-Phospho-alpha-D-ribose 1-diphosphate (R01870, EC 2.4.2.10). Catalysed by orotate phosphoribosyltransferase: pyrE (HUW35_07040).
  Orotidine 5'-phosphate => UMP. Orotidine 5'-phosphate <=> UMP + CO2 (R00965, EC 4.1.1.23). Catalysed by orotidine-5'-phosphate decarboxylase: pyrF (HUW35_17490).
  L-Aspartate => beta-Alanine. L-Aspartate <=> beta-Alanine + CO2 (R00489, EC 4.1.1.11). Catalysed by aspartate 1-decarboxylase: panD (HUW35_04865).
  GTP => (8S)-3',8-Cyclo-7,8-dihydroguanosine 5'-triphosphate. GTP + S-Adenosyl-L-methionine + Reduced acceptor <=> (8S)-3',8-Cyclo-7,8-dihydroguanosine 5'-triphosphate + 5'-Deoxyadenosine + L-Methionine + Acceptor (R09394, EC 4.1.99.22). Catalysed by GTP 3',8-cyclase: moaA (HUW35_02105), moaA (HUW35_02330).
  (8S)-3',8-Cyclo-7,8-dihydroguanosine 5'-triphosphate => Precursor Z. (8S)-3',8-Cyclo-7,8-dihydroguanosine 5'-triphosphate + H2O <=> Precursor Z + Diphosphate (R11372, EC 4.6.1.17). Catalysed by cyclic pyranopterin monophosphate synthase: moaC (HUW35_02320).
  Molybdopterin => Adenylated molybdopterin. ATP + Molybdopterin <=> Diphosphate + Adenylated molybdopterin (R09726, EC 2.7.7.75). Catalysed by molybdopterin adenylyltransferase: moaB (HUW35_02100), moaB (HUW35_02325).
  3-Aminopropanal => beta-Alanine. 3-Aminopropanal + NAD+ + H2O <=> beta-Alanine + NADH + H+ (R00904, EC 1.2.1.3). Catalysed by aldehyde dehydrogenase (NAD+): HUW35_18400.
  8-Amino-7-(carboxyamino)nonanoate => Dethiobiotin. 8-Amino-7-(carboxyamino)nonanoate + ATP <=> Dethiobiotin + ADP + Orthophosphate (R12934, EC 6.3.3.3). Catalysed by dethiobiotin synthetase: bioD.
  5,10-Methylenetetrahydrofolate <=> 5,10-Methenyltetrahydrofolate. 5,10-Methylenetetrahydrofolate + NADP+ <=> 5,10-Methenyltetrahydrofolate + NADPH (R01220, EC 1.5.1.5). Catalysed by methylenetetrahydrofolate dehydrogenase (NADP+) / methenyltetrahydrofolate cyclohydrolase: folD (HUW35_14490).
  5,10-Methenyltetrahydrofolate <=> 10-Formyltetrahydrofolate. 5,10-Methenyltetrahydrofolate + H2O <=> 10-Formyltetrahydrofolate + H+ (R01655, EC 3.5.4.9). Catalysed by methylenetetrahydrofolate dehydrogenase (NADP+) / methenyltetrahydrofolate cyclohydrolase: folD.
  gamma-L-Glutamyl-L-cysteine => Glutathione. ATP + gamma-L-Glutamyl-L-cysteine + Glycine <=> ADP + Orthophosphate + Glutathione (R00497, EC 6.3.2.3). Catalysed by glutathione synthase: gshB (HUW35_05500).
  Chorismate => 4-Amino-4-deoxychorismate. Chorismate + L-Glutamine <=> 4-Amino-4-deoxychorismate + L-Glutamate (R01716, EC 2.6.1.85). Catalysed by para-aminobenzoate synthetase component I: pabB (HUW35_15980).
  Phylloquinone => Phylloquinol. Phylloquinone + NADH + H+ <=> Phylloquinol + NAD+ (R03816, EC 1.6.5.2). Catalysed by NAD(P)H dehydrogenase (quinone): wrbA (HUW35_18530).
  GTP => 7,8-Dihydroneopterin 3'-triphosphate. GTP + H2O <=> 7,8-Dihydroneopterin 3'-triphosphate + Formate (R00424, EC 3.5.4.16). Catalysed by GTP cyclohydrolase IA: folE (HUW35_00005).
  4-Methyl-5-(2-phosphooxyethyl)thiazole + 4-Amino-5-hydroxymethyl-2-methylpyrimidine diphosphate => Thiamin monophosphate. 4-Amino-5-hydroxymethyl-2-methylpyrimidine diphosphate + 4-Methyl-5-(2-phosphooxyethyl)thiazole <=> Diphosphate + Thiamin monophosphate (R03223, EC 2.5.1.3). Catalysed by hydroxymethylpyrimidine kinase / phosphomethylpyrimidine kinase / thiamine-phosphate diphosphorylase: thiE.
  Menaquinone => Menaquinol. Menaquinone + H+ + NADH <=> Menaquinol + NAD+ (R02964, EC 1.6.5.2). Catalysed by NAD(P)H dehydrogenase (quinone): wrbA.
  Dihydrofolate <=> Folate. Dihydrofolate + NAD+ <=> Folate + NADH + H+ (R02235, EC 1.5.1.3). Catalysed by dihydrofolate reductase: folA.
  Folate => Tetrahydrofolate. Tetrahydrofolate + 2 NAD+ <=> Folate + 2 NADH + 2 H+ (R00937, EC 1.5.1.3). Catalysed by dihydrofolate reductase: folA.
  Tetrahydrofolate <=> THF-L-glutamate. ATP + Tetrahydrofolate + L-Glutamate <=> ADP + Orthophosphate + THF-L-glutamate (R00942, EC 6.3.2.17). Catalysed by dihydrofolate synthase / folylpolyglutamate synthase: folC.
  Folate => Tetrahydrofolate. Tetrahydrofolate + 2 NADP+ <=> Folate + 2 NADPH + 2 H+ (R00940, EC 1.5.1.3). Catalysed by dihydrofolate reductase: folA.
  Dihydrofolate <=> Folate. Dihydrofolate + NADP+ <=> Folate + NADPH + H+ (R02236, EC 1.5.1.3). Catalysed by dihydrofolate reductase: folA.
  4-Amino-5-hydroxymethyl-2-methylpyrimidine => 4-Amino-2-methyl-5-(phosphooxymethyl)pyrimidine. ATP + 4-Amino-5-hydroxymethyl-2-methylpyrimidine <=> ADP + 4-Amino-2-methyl-5-(phosphooxymethyl)pyrimidine (R03471, EC 2.7.1.49). Catalysed by hydroxymethylpyrimidine kinase / phosphomethylpyrimidine kinase / thiamine-phosphate diphosphorylase: thiE.
  Enzyme N6-(dihydrolipoyl)lysine <=> Enzyme N6-(lipoyl)lysine. Enzyme N6-(dihydrolipoyl)lysine + NAD+ <=> Enzyme N6-(lipoyl)lysine + NADH + H+ (R07618, EC 1.8.1.4). Catalysed by dihydrolipoyl dehydrogenase: lpdA (HUW35_11960).
  Cob(I)alamin => Cobamide coenzyme. ATP + Cob(I)alamin <=> Triphosphate + Cobamide coenzyme (R01492, EC 2.5.1.17). Catalysed by cob(I)alamin adenosyltransferase: cobO.
  3-(4-Hydroxyphenyl)pyruvate => Homogentisate. 3-(4-Hydroxyphenyl)pyruvate + Oxygen <=> Homogentisate + CO2 (R02521, EC 1.13.11.27). Catalysed by 4-hydroxyphenylpyruvate dioxygenase: hppD (HUW35_05955).
  7,8-Dihydrobiopterin => Tetrahydrobiopterin. Tetrahydrobiopterin + NADP+ <=> 7,8-Dihydrobiopterin + NADPH + H+ (R11765, EC 1.5.1.3). Catalysed by dihydrofolate reductase: folA.
  THF-polyglutamate <=> THF-polyglutamate. ATP + THF-polyglutamate(n) + L-Glutamate <=> ADP + Orthophosphate + THF-polyglutamate(n+1) (R04241, EC 6.3.2.17). Catalysed by dihydrofolate synthase / folylpolyglutamate synthase: folC.

This pathway is Biosynthesis of cofactors - Microbulbifer sp. YPW1.
KEGG pathway micy01240
Class: Pathway map

## Modules complete in this genome
  Adenine ribonucleotide biosynthesis, IMP => ADP,ATP (M00049)
  Pyrimidine ribonucleotide biosynthesis, UMP => UDP/UTP,CDP/CTP (M00052)
  Ubiquinone biosynthesis, prokaryotes, chorismate (+ polyprenyl-PP) => ubiquinol (M00117)
  Biotin biosynthesis, pimeloyl-ACP/CoA => biotin (M00123)
  Lipoic acid biosynthesis, plants and bacteria, octanoyl-ACP => dihydrolipoyl-E2/H (M00881)
